Metabolic pathways - Budorcas taxicolor (takin) (part 1 of 15)
KEGG pathway btax01100
Organism: Budorcas taxicolor (takin) (Eukaryotes > Animals > Mammals > Artiodactyla)
Derived from the reference map by orthology, which does not show that the pathway is active here.
Class: Pathway map

## Fatty acid biosynthesis, elongation (module M00083, complete in this genome)
Step 1: Acetyl-[acyl-carrier protein] + Malonyl-[acyl-carrier protein] <=> Acetoacetyl-[acp]. Acetyl-[acyl-carrier protein] + Malonyl-[acyl-carrier protein] <=> Acetoacetyl-[acp] + CO2 + Acyl-carrier protein (R04355, EC 2.3.1.179, 2.3.1.85). Catalysed by fatty acid synthase, animal type: FASN (128064502); 3-oxoacyl-[acyl-carrier-protein] synthase II: OXSM (128068279).
Step 2: Acetoacetyl-[acp] <=> (3R)-3-Hydroxybutanoyl-[acyl-carrier protein]. (3R)-3-Hydroxybutanoyl-[acyl-carrier protein] + NADP+ <=> Acetoacetyl-[acp] + NADPH + H+ (R04533, EC 2.3.1.85, 1.1.1.-). Catalysed by fatty acid synthase, animal type: FASN; carbonyl reductase 4 / 3-oxoacyl-[acyl-carrier protein] reductase beta subunit: CBR4 (128052185).
Step 3: (3R)-3-Hydroxybutanoyl-[acyl-carrier protein] <=> But-2-enoyl-[acyl-carrier protein]. (3R)-3-Hydroxybutanoyl-[acyl-carrier protein] <=> But-2-enoyl-[acyl-carrier protein] + H2O (R04428, EC 2.3.1.85, 4.2.1.-). Catalysed by fatty acid synthase, animal type: FASN; 3-hydroxyacyl-thioester dehydratase, animal type: HTD2 (128057734).
Step 4: But-2-enoyl-[acyl-carrier protein] <=> Butyryl-[acp]. Butyryl-[acp] + NADP+ <=> But-2-enoyl-[acyl-carrier protein] + NADPH + H+ (R04430, EC 2.3.1.85, 1.3.1.-). Catalysed by fatty acid synthase, animal type: FASN; mitochondrial enoyl-[acyl-carrier protein] reductase / trans-2-enoyl-CoA reductase: MECR (128069946).
Step 5: Butyryl-[acp] + Malonyl-[acyl-carrier protein] <=> 3-Oxohexanoyl-[acp]. Butyryl-[acp] + Malonyl-[acyl-carrier protein] <=> 3-Oxohexanoyl-[acp] + CO2 + Acyl-carrier protein (R04952, EC 2.3.1.179, 2.3.1.85). Catalysed by fatty acid synthase, animal type: FASN; 3-oxoacyl-[acyl-carrier-protein] synthase II: OXSM.
Step 6: 3-Oxohexanoyl-[acp] <=> (3R)-3-Hydroxyhexanoyl-[acyl-carrier protein]. (3R)-3-Hydroxyhexanoyl-[acyl-carrier protein] + NADP+ <=> 3-Oxohexanoyl-[acp] + NADPH + H+ (R04953, EC 2.3.1.85, 1.1.1.-). Catalysed by fatty acid synthase, animal type: FASN; carbonyl reductase 4 / 3-oxoacyl-[acyl-carrier protein] reductase beta subunit: CBR4.
Step 7: (3R)-3-Hydroxyhexanoyl-[acyl-carrier protein] <=> trans-Hex-2-enoyl-[acp]. (3R)-3-Hydroxyhexanoyl-[acyl-carrier protein] <=> trans-Hex-2-enoyl-[acp] + H2O (R04954, EC 2.3.1.85, 4.2.1.-). Catalysed by fatty acid synthase, animal type: FASN; 3-hydroxyacyl-thioester dehydratase, animal type: HTD2.
Step 8: trans-Hex-2-enoyl-[acp] <=> Hexanoyl-[acp]. Hexanoyl-[acp] + NADP+ <=> trans-Hex-2-enoyl-[acp] + NADPH + H+ (R04956, EC 2.3.1.85, 1.3.1.-). Catalysed by fatty acid synthase, animal type: FASN; mitochondrial enoyl-[acyl-carrier protein] reductase / trans-2-enoyl-CoA reductase: MECR.
Step 9: Hexanoyl-[acp] + Malonyl-[acyl-carrier protein] <=> 3-Oxooctanoyl-[acp]. Hexanoyl-[acp] + Malonyl-[acyl-carrier protein] <=> 3-Oxooctanoyl-[acp] + CO2 + Acyl-carrier protein (R04957, EC 2.3.1.179, 2.3.1.85). Catalysed by fatty acid synthase, animal type: FASN; 3-oxoacyl-[acyl-carrier-protein] synthase II: OXSM.
Step 10: 3-Oxooctanoyl-[acp] <=> (3R)-3-Hydroxyoctanoyl-[acyl-carrier protein]. (3R)-3-Hydroxyoctanoyl-[acyl-carrier protein] + NADP+ <=> 3-Oxooctanoyl-[acp] + NADPH + H+ (R04536, EC 2.3.1.85, 1.1.1.-). Catalysed by fatty acid synthase, animal type: FASN; carbonyl reductase 4 / 3-oxoacyl-[acyl-carrier protein] reductase beta subunit: CBR4.
Step 11: (3R)-3-Hydroxyoctanoyl-[acyl-carrier protein] <=> trans-Oct-2-enoyl-[acp]. (3R)-3-Hydroxyoctanoyl-[acyl-carrier protein] <=> trans-Oct-2-enoyl-[acp] + H2O (R04537, EC 2.3.1.85, 4.2.1.-). Catalysed by fatty acid synthase, animal type: FASN; 3-hydroxyacyl-thioester dehydratase, animal type: HTD2.
Step 12: trans-Oct-2-enoyl-[acp] <=> Octanoyl-[acp]. Octanoyl-[acp] + NADP+ <=> trans-Oct-2-enoyl-[acp] + NADPH + H+ (R04959, EC 2.3.1.85, 1.3.1.-). Catalysed by fatty acid synthase, animal type: FASN; mitochondrial enoyl-[acyl-carrier protein] reductase / trans-2-enoyl-CoA reductase: MECR.
Step 13: Octanoyl-[acp] + Malonyl-[acyl-carrier protein] <=> 3-Oxodecanoyl-[acp]. Octanoyl-[acp] + Malonyl-[acyl-carrier protein] <=> 3-Oxodecanoyl-[acp] + CO2 + Acyl-carrier protein (R04960, EC 2.3.1.179, 2.3.1.85). Catalysed by fatty acid synthase, animal type: FASN; 3-oxoacyl-[acyl-carrier-protein] synthase II: OXSM.
Step 14: 3-Oxodecanoyl-[acp] <=> (3R)-3-Hydroxydecanoyl-[acyl-carrier protein]. (3R)-3-Hydroxydecanoyl-[acyl-carrier protein] + NADP+ <=> 3-Oxodecanoyl-[acp] + NADPH (R04534, EC 2.3.1.85, 1.1.1.-). Catalysed by fatty acid synthase, animal type: FASN; carbonyl reductase 4 / 3-oxoacyl-[acyl-carrier protein] reductase beta subunit: CBR4.
Step 15: (3R)-3-Hydroxydecanoyl-[acyl-carrier protein] <=> trans-Dec-2-enoyl-[acp]. (3R)-3-Hydroxydecanoyl-[acyl-carrier protein] <=> trans-Dec-2-enoyl-[acp] + H2O (R04535, EC 2.3.1.85, 4.2.1.-). Catalysed by fatty acid synthase, animal type: FASN; 3-hydroxyacyl-thioester dehydratase, animal type: HTD2.
Step 16: trans-Dec-2-enoyl-[acp] <=> Decanoyl-[acp]. Decanoyl-[acp] + NADP+ <=> trans-Dec-2-enoyl-[acp] + NADPH + H+ (R04962, EC 2.3.1.85, 1.3.1.-). Catalysed by fatty acid synthase, animal type: FASN; mitochondrial enoyl-[acyl-carrier protein] reductase / trans-2-enoyl-CoA reductase: MECR.
Step 17: Decanoyl-[acp] + Malonyl-[acyl-carrier protein] <=> 3-Oxododecanoyl-[acp]. Decanoyl-[acp] + Malonyl-[acyl-carrier protein] <=> 3-Oxododecanoyl-[acp] + CO2 + Acyl-carrier protein (R04963, EC 2.3.1.179, 2.3.1.85). Catalysed by fatty acid synthase, animal type: FASN; 3-oxoacyl-[acyl-carrier-protein] synthase II: OXSM.
Step 18: 3-Oxododecanoyl-[acp] <=> (3R)-3-Hydroxydodecanoyl-[acyl-carrier protein]. (3R)-3-Hydroxydodecanoyl-[acyl-carrier protein] + NADP+ <=> 3-Oxododecanoyl-[acp] + NADPH + H+ (R04964, EC 2.3.1.85, 1.1.1.-). Catalysed by fatty acid synthase, animal type: FASN; carbonyl reductase 4 / 3-oxoacyl-[acyl-carrier protein] reductase beta subunit: CBR4.
Step 19: (3R)-3-Hydroxydodecanoyl-[acyl-carrier protein] <=> trans-Dodec-2-enoyl-[acp]. (3R)-3-Hydroxydodecanoyl-[acyl-carrier protein] <=> trans-Dodec-2-enoyl-[acp] + H2O (R04965, EC 2.3.1.85, 4.2.1.-). Catalysed by fatty acid synthase, animal type: FASN; 3-hydroxyacyl-thioester dehydratase, animal type: HTD2.
Step 20: trans-Dodec-2-enoyl-[acp] <=> Dodecanoyl-[acyl-carrier protein]. Dodecanoyl-[acyl-carrier protein] + NADP+ <=> trans-Dodec-2-enoyl-[acp] + NADPH + H+ (R04725, EC 2.3.1.85, 1.3.1.-). Catalysed by fatty acid synthase, animal type: FASN; mitochondrial enoyl-[acyl-carrier protein] reductase / trans-2-enoyl-CoA reductase: MECR.
Step 21: Dodecanoyl-[acyl-carrier protein] + Malonyl-[acyl-carrier protein] <=> 3-Oxotetradecanoyl-[acp]. Dodecanoyl-[acyl-carrier protein] + Malonyl-[acyl-carrier protein] <=> 3-Oxotetradecanoyl-[acp] + CO2 + Acyl-carrier protein (R04726, EC 2.3.1.179, 2.3.1.85). Catalysed by fatty acid synthase, animal type: FASN; 3-oxoacyl-[acyl-carrier-protein] synthase II: OXSM.
Step 22: 3-Oxotetradecanoyl-[acp] <=> (3R)-3-Hydroxytetradecanoyl-[acyl-carrier protein]. (3R)-3-Hydroxytetradecanoyl-[acyl-carrier protein] + NADP+ <=> 3-Oxotetradecanoyl-[acp] + NADPH + H+ (R04566, EC 2.3.1.85, 1.1.1.-). Catalysed by fatty acid synthase, animal type: FASN; carbonyl reductase 4 / 3-oxoacyl-[acyl-carrier protein] reductase beta subunit: CBR4.
Step 23: (3R)-3-Hydroxytetradecanoyl-[acyl-carrier protein] <=> trans-Tetradec-2-enoyl-[acp]. (3R)-3-Hydroxytetradecanoyl-[acyl-carrier protein] <=> trans-Tetradec-2-enoyl-[acp] + H2O (R04568, EC 2.3.1.85, 4.2.1.-). Catalysed by fatty acid synthase, animal type: FASN; 3-hydroxyacyl-thioester dehydratase, animal type: HTD2.
Step 24: trans-Tetradec-2-enoyl-[acp] <=> Tetradecanoyl-[acp]. Tetradecanoyl-[acp] + NADP+ <=> trans-Tetradec-2-enoyl-[acp] + NADPH + H+ (R04967, EC 2.3.1.85, 1.3.1.-). Catalysed by fatty acid synthase, animal type: FASN; mitochondrial enoyl-[acyl-carrier protein] reductase / trans-2-enoyl-CoA reductase: MECR.
Step 25: Tetradecanoyl-[acp] + Malonyl-[acyl-carrier protein] <=> 3-Oxohexadecanoyl-[acp]. Tetradecanoyl-[acp] + Malonyl-[acyl-carrier protein] <=> 3-Oxohexadecanoyl-[acp] + CO2 + Acyl-carrier protein (R04968, EC 2.3.1.179, 2.3.1.85). Catalysed by fatty acid synthase, animal type: FASN; 3-oxoacyl-[acyl-carrier-protein] synthase II: OXSM.
Step 26: 3-Oxohexadecanoyl-[acp] <=> (3R)-3-Hydroxypalmitoyl-[acyl-carrier protein]. (3R)-3-Hydroxypalmitoyl-[acyl-carrier protein] + NADP+ <=> 3-Oxohexadecanoyl-[acp] + NADPH + H+ (R04543, EC 2.3.1.85, 1.1.1.-). Catalysed by fatty acid synthase, animal type: FASN; carbonyl reductase 4 / 3-oxoacyl-[acyl-carrier protein] reductase beta subunit: CBR4.
Step 27: (3R)-3-Hydroxypalmitoyl-[acyl-carrier protein] <=> trans-Hexadec-2-enoyl-[acp]. (3R)-3-Hydroxypalmitoyl-[acyl-carrier protein] <=> trans-Hexadec-2-enoyl-[acp] + H2O (R04544, EC 2.3.1.85, 4.2.1.-). Catalysed by fatty acid synthase, animal type: FASN; 3-hydroxyacyl-thioester dehydratase, animal type: HTD2.
Step 28: trans-Hexadec-2-enoyl-[acp] <=> Hexadecanoyl-[acp]. Hexadecanoyl-[acp] + NADP+ <=> trans-Hexadec-2-enoyl-[acp] + NADPH + H+ (R04970, EC 2.3.1.85, 1.3.1.-). Catalysed by fatty acid synthase, animal type: FASN; mitochondrial enoyl-[acyl-carrier protein] reductase / trans-2-enoyl-CoA reductase: MECR.

## beta-Oxidation (module M00087, complete in this genome)
Step 1: Palmitoyl-CoA <=> trans-Hexadec-2-enoyl-CoA. Palmitoyl-CoA + FAD <=> trans-Hexadec-2-enoyl-CoA + FADH2 (R01279, EC 1.3.3.6, 1.3.8.7, 1.3.8.8, 1.3.8.9). Catalysed by acyl-CoA oxidase: ACOX3 (128049427), ACOX1 (128064542); acyl-CoA dehydrogenase: 128045700, ACADM (128045702); long-chain-acyl-CoA dehydrogenase: ACADL (128065153); very long chain acyl-CoA dehydrogenase: ACADVL (128064846).
Step 2: trans-Hexadec-2-enoyl-CoA <=> (S)-3-Hydroxyhexadecanoyl-CoA. (S)-3-Hydroxyhexadecanoyl-CoA <=> trans-Hexadec-2-enoyl-CoA + H2O (R04738, EC 4.2.1.17). Catalysed by enoyl-CoA hydratase: ECHS1 (128067731); enoyl-CoA hydratase / 3-hydroxyacyl-CoA dehydrogenase / 3,2-trans-enoyl-CoA isomerase: EHHADH (128054724); enoyl-CoA hydratase / long-chain 3-hydroxyacyl-CoA dehydrogenase: HADHA (128055273).
Step 3: (S)-3-Hydroxyhexadecanoyl-CoA <=> 3-Oxopalmitoyl-CoA. (S)-3-Hydroxyhexadecanoyl-CoA + NAD+ <=> 3-Oxopalmitoyl-CoA + NADH + H+ (R04737, EC 1.1.1.211, 1.1.1.35). Catalysed by 3-hydroxyacyl-CoA dehydrogenase: HADH (128049456); enoyl-CoA hydratase / 3-hydroxyacyl-CoA dehydrogenase / 3,2-trans-enoyl-CoA isomerase: EHHADH; enoyl-CoA hydratase / long-chain 3-hydroxyacyl-CoA dehydrogenase: HADHA.
Step 4: 3-Oxopalmitoyl-CoA <=> Tetradecanoyl-CoA + Acetyl-CoA. Tetradecanoyl-CoA + Acetyl-CoA <=> CoA + 3-Oxopalmitoyl-CoA (R03991, EC 2.3.1.16). Catalysed by acetyl-CoA acyltransferase 2: ACAA2 (128067415); acetyl-CoA acyltransferase: HADHB (128055984); acetyl-CoA acyltransferase 1: ACAA1 (128049038).
Step 5: Tetradecanoyl-CoA <=> trans-Tetradec-2-enoyl-CoA. Tetradecanoyl-CoA + FAD <=> trans-Tetradec-2-enoyl-CoA + FADH2 (R03990, EC 1.3.3.6, 1.3.8.7, 1.3.8.8, 1.3.8.9). Catalysed by acyl-CoA oxidase: ACOX3, ACOX1; acyl-CoA dehydrogenase: 128045700, ACADM; long-chain-acyl-CoA dehydrogenase: ACADL; very long chain acyl-CoA dehydrogenase: ACADVL.
Step 6: trans-Tetradec-2-enoyl-CoA <=> (S)-3-Hydroxytetradecanoyl-CoA. (S)-3-Hydroxytetradecanoyl-CoA <=> trans-Tetradec-2-enoyl-CoA + H2O (R04740, EC 4.2.1.17). Catalysed by enoyl-CoA hydratase: ECHS1; enoyl-CoA hydratase / 3-hydroxyacyl-CoA dehydrogenase / 3,2-trans-enoyl-CoA isomerase: EHHADH; enoyl-CoA hydratase / long-chain 3-hydroxyacyl-CoA dehydrogenase: HADHA.
Step 7: (S)-3-Hydroxytetradecanoyl-CoA <=> 3-Oxotetradecanoyl-CoA. (S)-3-Hydroxytetradecanoyl-CoA + NAD+ <=> 3-Oxotetradecanoyl-CoA + NADH (R04739, EC 1.1.1.211, 1.1.1.35). Catalysed by 3-hydroxyacyl-CoA dehydrogenase: HADH; enoyl-CoA hydratase / 3-hydroxyacyl-CoA dehydrogenase / 3,2-trans-enoyl-CoA isomerase: EHHADH; enoyl-CoA hydratase / long-chain 3-hydroxyacyl-CoA dehydrogenase: HADHA.
Step 8: 3-Oxotetradecanoyl-CoA <=> Lauroyl-CoA + Acetyl-CoA. Lauroyl-CoA + Acetyl-CoA <=> CoA + 3-Oxotetradecanoyl-CoA (R03858, EC 2.3.1.16). Catalysed by acetyl-CoA acyltransferase 2: ACAA2; acetyl-CoA acyltransferase: HADHB; acetyl-CoA acyltransferase 1: ACAA1.
Step 9: Lauroyl-CoA <=> 2-trans-Dodecenoyl-CoA. Lauroyl-CoA + FAD <=> 2-trans-Dodecenoyl-CoA + FADH2 (R03857, EC 1.3.3.6, 1.3.8.7, 1.3.8.8). Catalysed by acyl-CoA oxidase: ACOX3, ACOX1; acyl-CoA dehydrogenase: 128045700, ACADM; long-chain-acyl-CoA dehydrogenase: ACADL.
Step 10: 2-trans-Dodecenoyl-CoA <=> (S)-3-Hydroxydodecanoyl-CoA. (S)-3-Hydroxydodecanoyl-CoA <=> 2-trans-Dodecenoyl-CoA + H2O (R04170, EC 4.2.1.17). Catalysed by enoyl-CoA hydratase: ECHS1; enoyl-CoA hydratase / 3-hydroxyacyl-CoA dehydrogenase / 3,2-trans-enoyl-CoA isomerase: EHHADH; enoyl-CoA hydratase / long-chain 3-hydroxyacyl-CoA dehydrogenase: HADHA.
Step 11: (S)-3-Hydroxydodecanoyl-CoA <=> 3-Oxododecanoyl-CoA. (S)-3-Hydroxydodecanoyl-CoA + NAD+ <=> 3-Oxododecanoyl-CoA + NADH + H+ (R04741, EC 1.1.1.211, 1.1.1.35). Catalysed by 3-hydroxyacyl-CoA dehydrogenase: HADH; enoyl-CoA hydratase / 3-hydroxyacyl-CoA dehydrogenase / 3,2-trans-enoyl-CoA isomerase: EHHADH; enoyl-CoA hydratase / long-chain 3-hydroxyacyl-CoA dehydrogenase: HADHA.
Step 12: 3-Oxododecanoyl-CoA <=> Decanoyl-CoA + Acetyl-CoA. Decanoyl-CoA + Acetyl-CoA <=> CoA + 3-Oxododecanoyl-CoA (R04742, EC 2.3.1.16). Catalysed by acetyl-CoA acyltransferase 2: ACAA2; acetyl-CoA acyltransferase: HADHB; acetyl-CoA acyltransferase 1: ACAA1.
Step 13: Decanoyl-CoA <=> trans-Dec-2-enoyl-CoA. Decanoyl-CoA + FAD <=> trans-Dec-2-enoyl-CoA + FADH2 (R04754, EC 1.3.3.6, 1.3.8.7, 1.3.8.8). Catalysed by acyl-CoA oxidase: ACOX3, ACOX1; acyl-CoA dehydrogenase: 128045700, ACADM; long-chain-acyl-CoA dehydrogenase: ACADL.
Step 14: trans-Dec-2-enoyl-CoA <=> (S)-Hydroxydecanoyl-CoA. (S)-Hydroxydecanoyl-CoA <=> trans-Dec-2-enoyl-CoA + H2O (R04744, EC 4.2.1.17). Catalysed by enoyl-CoA hydratase: ECHS1; enoyl-CoA hydratase / 3-hydroxyacyl-CoA dehydrogenase / 3,2-trans-enoyl-CoA isomerase: EHHADH; enoyl-CoA hydratase / long-chain 3-hydroxyacyl-CoA dehydrogenase: HADHA.
Step 15: (S)-Hydroxydecanoyl-CoA <=> 3-Oxodecanoyl-CoA. (S)-Hydroxydecanoyl-CoA + NAD+ <=> 3-Oxodecanoyl-CoA + NADH + H+ (R04743, EC 1.1.1.211, 1.1.1.35). Catalysed by 3-hydroxyacyl-CoA dehydrogenase: HADH; enoyl-CoA hydratase / 3-hydroxyacyl-CoA dehydrogenase / 3,2-trans-enoyl-CoA isomerase: EHHADH; enoyl-CoA hydratase / long-chain 3-hydroxyacyl-CoA dehydrogenase: HADHA.
Step 16: 3-Oxodecanoyl-CoA <=> Octanoyl-CoA + Acetyl-CoA. Octanoyl-CoA + Acetyl-CoA <=> CoA + 3-Oxodecanoyl-CoA (R03778, EC 2.3.1.16). Catalysed by acetyl-CoA acyltransferase 2: ACAA2; acetyl-CoA acyltransferase: HADHB; acetyl-CoA acyltransferase 1: ACAA1.
Step 17: Octanoyl-CoA <=> trans-Oct-2-enoyl-CoA. Octanoyl-CoA + FAD <=> trans-Oct-2-enoyl-CoA + FADH2 (R03777, EC 1.3.3.6, 1.3.8.7, 1.3.8.8). Catalysed by acyl-CoA oxidase: ACOX3, ACOX1; acyl-CoA dehydrogenase: 128045700, ACADM; long-chain-acyl-CoA dehydrogenase: ACADL.
Step 18: trans-Oct-2-enoyl-CoA <=> (S)-3-Hydroxyoctanoyl-CoA. (S)-3-Hydroxyoctanoyl-CoA <=> trans-Oct-2-enoyl-CoA + H2O (R04746, EC 4.2.1.17). Catalysed by enoyl-CoA hydratase: ECHS1; enoyl-CoA hydratase / 3-hydroxyacyl-CoA dehydrogenase / 3,2-trans-enoyl-CoA isomerase: EHHADH; enoyl-CoA hydratase / long-chain 3-hydroxyacyl-CoA dehydrogenase: HADHA.
Step 19: (S)-3-Hydroxyoctanoyl-CoA <=> 3-Oxooctanoyl-CoA. (S)-3-Hydroxyoctanoyl-CoA + NAD+ <=> 3-Oxooctanoyl-CoA + NADH + H+ (R04745, EC 1.1.1.211, 1.1.1.35). Catalysed by 3-hydroxyacyl-CoA dehydrogenase: HADH; enoyl-CoA hydratase / 3-hydroxyacyl-CoA dehydrogenase / 3,2-trans-enoyl-CoA isomerase: EHHADH; enoyl-CoA hydratase / long-chain 3-hydroxyacyl-CoA dehydrogenase: HADHA.
Step 20: 3-Oxooctanoyl-CoA <=> Hexanoyl-CoA + Acetyl-CoA. Hexanoyl-CoA + Acetyl-CoA <=> CoA + 3-Oxooctanoyl-CoA (R04747, EC 2.3.1.16). Catalysed by acetyl-CoA acyltransferase 2: ACAA2; acetyl-CoA acyltransferase: HADHB; acetyl-CoA acyltransferase 1: ACAA1.
Step 21: Hexanoyl-CoA <=> trans-Hex-2-enoyl-CoA. Hexanoyl-CoA + FAD <=> trans-Hex-2-enoyl-CoA + FADH2 (R04751, EC 1.3.3.6, 1.3.8.1, 1.3.8.5, 1.3.8.7, 1.3.8.8). Catalysed by acyl-CoA oxidase: ACOX3, ACOX1; butyryl-CoA dehydrogenase: ACADS (128062272); acyl-CoA dehydrogenase: 128045700, ACADM; long-chain-acyl-CoA dehydrogenase: ACADL; short-chain 2-methylacyl-CoA dehydrogenase: ACADSB (128067702).
Step 22: trans-Hex-2-enoyl-CoA <=> (S)-Hydroxyhexanoyl-CoA. (S)-Hydroxyhexanoyl-CoA <=> trans-Hex-2-enoyl-CoA + H2O (R04749, EC 4.2.1.17). Catalysed by enoyl-CoA hydratase: ECHS1; enoyl-CoA hydratase / 3-hydroxyacyl-CoA dehydrogenase / 3,2-trans-enoyl-CoA isomerase: EHHADH; enoyl-CoA hydratase / long-chain 3-hydroxyacyl-CoA dehydrogenase: HADHA.
Step 23: (S)-Hydroxyhexanoyl-CoA <=> 3-Oxohexanoyl-CoA. (S)-Hydroxyhexanoyl-CoA + NAD+ <=> 3-Oxohexanoyl-CoA + NADH + H+ (R04748, EC 1.1.1.211, 1.1.1.35). Catalysed by 3-hydroxyacyl-CoA dehydrogenase: HADH; enoyl-CoA hydratase / 3-hydroxyacyl-CoA dehydrogenase / 3,2-trans-enoyl-CoA isomerase: EHHADH; enoyl-CoA hydratase / long-chain 3-hydroxyacyl-CoA dehydrogenase: HADHA.
Step 24: 3-Oxohexanoyl-CoA <=> Butanoyl-CoA + Acetyl-CoA. Acetyl-CoA + Butanoyl-CoA <=> CoA + 3-Oxohexanoyl-CoA (R01177, EC 2.3.1.16, 2.3.1.9). Catalysed by acetyl-CoA C-acetyltransferase: ACAT2 (128053045), ACAT1 (128060346), 128071422; acetyl-CoA acyltransferase 2: ACAA2; acetyl-CoA acyltransferase: HADHB; acetyl-CoA acyltransferase 1: ACAA1.
Step 25: Butanoyl-CoA <=> Crotonoyl-CoA. Butanoyl-CoA + FAD <=> FADH2 + Crotonoyl-CoA (R01175, EC 1.3.3.6, 1.3.8.1, 1.3.8.7). Catalysed by acyl-CoA oxidase: ACOX3, ACOX1; butyryl-CoA dehydrogenase: ACADS; acyl-CoA dehydrogenase: 128045700, ACADM; short-chain 2-methylacyl-CoA dehydrogenase: ACADSB.
Step 26: Crotonoyl-CoA <=> (S)-3-Hydroxybutanoyl-CoA. (S)-3-Hydroxybutanoyl-CoA <=> Crotonoyl-CoA + H2O (R03026, EC 4.2.1.17). Catalysed by enoyl-CoA hydratase: ECHS1; enoyl-CoA hydratase / 3-hydroxyacyl-CoA dehydrogenase / 3,2-trans-enoyl-CoA isomerase: EHHADH; enoyl-CoA hydratase / long-chain 3-hydroxyacyl-CoA dehydrogenase: HADHA.
Step 27: (S)-3-Hydroxybutanoyl-CoA <=> Acetoacetyl-CoA. (S)-3-Hydroxybutanoyl-CoA + NAD+ <=> Acetoacetyl-CoA + NADH + H+ (R01975, EC 1.1.1.35). Catalysed by 3-hydroxyacyl-CoA dehydrogenase: HADH; enoyl-CoA hydratase / 3-hydroxyacyl-CoA dehydrogenase / 3,2-trans-enoyl-CoA isomerase: EHHADH.
Step 28: Acetoacetyl-CoA <=> Acetyl-CoA. 2 Acetyl-CoA <=> CoA + Acetoacetyl-CoA (R00238, EC 2.3.1.16, 2.3.1.9). Catalysed by acetyl-CoA C-acetyltransferase: ACAT2, ACAT1, 128071422; acetyl-CoA acyltransferase 2: ACAA2; acetyl-CoA acyltransferase: HADHB; acetyl-CoA acyltransferase 1: ACAA1.

## Fatty acid elongation in mitochondria (module M00085, complete in this genome)
Step 1: Acyl-CoA + Acetyl-CoA => 3-Oxoacyl-CoA. Acyl-CoA + Acetyl-CoA <=> CoA + 3-Oxoacyl-CoA (R00391, EC 2.3.1.16). Catalysed by acetyl-CoA acyltransferase 2: ACAA2; acetyl-CoA acyltransferase: HADHB.
Step 2: 3-Oxoacyl-CoA => (3S)-3-Hydroxyacyl-CoA. (3S)-3-Hydroxyacyl-CoA + NAD+ <=> 3-Oxoacyl-CoA + NADH + H+ (R01778, EC 1.1.1.211, 1.1.1.35). Catalysed by 3-hydroxyacyl-CoA dehydrogenase: HADH; enoyl-CoA hydratase / long-chain 3-hydroxyacyl-CoA dehydrogenase: HADHA.
Step 3: (3S)-3-Hydroxyacyl-CoA => trans-2,3-Dehydroacyl-CoA. (3S)-3-Hydroxyacyl-CoA <=> trans-2,3-Dehydroacyl-CoA + H2O (R02685, EC 4.2.1.17). Catalysed by enoyl-CoA hydratase: ECHS1; enoyl-CoA hydratase / long-chain 3-hydroxyacyl-CoA dehydrogenase: HADHA.
Step 4: trans-2,3-Dehydroacyl-CoA => Acyl-CoA. Acyl-CoA + NADP+ <=> trans-2,3-Dehydroacyl-CoA + NADPH + H+ (R07162, EC 1.3.1.38). Catalysed by mitochondrial enoyl-[acyl-carrier protein] reductase / trans-2-enoyl-CoA reductase: MECR.
Step 5: From the substrate of step 1: Butanoyl-CoA + Acetyl-CoA <=> 3-Oxohexanoyl-CoA. Reaction R01177 (ACAT2, ACAT1, 128071422, ACAA2, HADHB, ACAA1), as in step 24 of module M00087.
Step 6: 3-Oxohexanoyl-CoA <=> (S)-Hydroxyhexanoyl-CoA. Reaction R04748 (HADH, EHHADH, HADHA), as in step 23 of module M00087.
Step 7: (S)-Hydroxyhexanoyl-CoA <=> trans-Hex-2-enoyl-CoA. Reaction R04749 (ECHS1, EHHADH, HADHA), as in step 22 of module M00087.
Step 8: trans-Hex-2-enoyl-CoA <=> Hexanoyl-CoA. trans-Hex-2-enoyl-CoA + NADPH + H+ <=> Hexanoyl-CoA + NADP+ (R06985, EC 1.3.1.38). Catalysed by mitochondrial enoyl-[acyl-carrier protein] reductase / trans-2-enoyl-CoA reductase: MECR.
Step 9: Hexanoyl-CoA + Acetyl-CoA <=> 3-Oxooctanoyl-CoA. Reaction R04747 (ACAA2, HADHB, ACAA1), as in step 20 of module M00087.
Step 10: 3-Oxooctanoyl-CoA <=> (S)-3-Hydroxyoctanoyl-CoA. Reaction R04745 (HADH, EHHADH, HADHA), as in step 19 of module M00087.
Step 11: (S)-3-Hydroxyoctanoyl-CoA <=> trans-Oct-2-enoyl-CoA. Reaction R04746 (ECHS1, EHHADH, HADHA), as in step 18 of module M00087.
Step 12: trans-Oct-2-enoyl-CoA <=> Octanoyl-CoA. Octanoyl-CoA + NADP+ <=> trans-Oct-2-enoyl-CoA + NADPH + H+ (R03776, EC 1.3.1.38). Catalysed by mitochondrial enoyl-[acyl-carrier protein] reductase / trans-2-enoyl-CoA reductase: MECR.
Step 13: Octanoyl-CoA + Acetyl-CoA <=> 3-Oxodecanoyl-CoA. Reaction R03778 (ACAA2, HADHB, ACAA1), as in step 16 of module M00087.
Step 14: 3-Oxodecanoyl-CoA <=> (S)-Hydroxydecanoyl-CoA. Reaction R04743 (HADH, EHHADH, HADHA), as in step 15 of module M00087.
Step 15: (S)-Hydroxydecanoyl-CoA <=> trans-Dec-2-enoyl-CoA. Reaction R04744 (ECHS1, EHHADH, HADHA), as in step 14 of module M00087.
Step 16: trans-Dec-2-enoyl-CoA <=> Decanoyl-CoA. Decanoyl-CoA + NADP+ <=> trans-Dec-2-enoyl-CoA + NADPH + H+ (R04753, EC 1.3.1.38). Catalysed by mitochondrial enoyl-[acyl-carrier protein] reductase / trans-2-enoyl-CoA reductase: MECR.
Step 17: Decanoyl-CoA + Acetyl-CoA <=> 3-Oxododecanoyl-CoA. Reaction R04742 (ACAA2, HADHB, ACAA1), as in step 12 of module M00087.
Step 18: 3-Oxododecanoyl-CoA <=> (S)-3-Hydroxydodecanoyl-CoA. Reaction R04741 (HADH, EHHADH, HADHA), as in step 11 of module M00087.
Step 19: (S)-3-Hydroxydodecanoyl-CoA <=> 2-trans-Dodecenoyl-CoA. Reaction R04170 (ECHS1, EHHADH, HADHA), as in step 10 of module M00087.
Step 20: 2-trans-Dodecenoyl-CoA <=> Lauroyl-CoA. Lauroyl-CoA + NADP+ <=> 2-trans-Dodecenoyl-CoA + NADPH + H+ (R03856, EC 1.3.1.38). Catalysed by mitochondrial enoyl-[acyl-carrier protein] reductase / trans-2-enoyl-CoA reductase: MECR.
Step 21: Lauroyl-CoA + Acetyl-CoA <=> 3-Oxotetradecanoyl-CoA. Reaction R03858 (ACAA2, HADHB, ACAA1), as in step 8 of module M00087.
Step 22: 3-Oxotetradecanoyl-CoA <=> (S)-3-Hydroxytetradecanoyl-CoA. Reaction R04739 (HADH, EHHADH, HADHA), as in step 7 of module M00087.
Step 23: (S)-3-Hydroxytetradecanoyl-CoA <=> trans-Tetradec-2-enoyl-CoA. Reaction R04740 (ECHS1, EHHADH, HADHA), as in step 6 of module M00087.
Step 24: trans-Tetradec-2-enoyl-CoA <=> Tetradecanoyl-CoA. Tetradecanoyl-CoA + NADP+ <=> trans-Tetradec-2-enoyl-CoA + NADPH + H+ (R03989, EC 1.3.1.38). Catalysed by mitochondrial enoyl-[acyl-carrier protein] reductase / trans-2-enoyl-CoA reductase: MECR.
Step 25: Tetradecanoyl-CoA + Acetyl-CoA <=> 3-Oxopalmitoyl-CoA. Reaction R03991 (ACAA2, HADHB, ACAA1), as in step 4 of module M00087.
Step 26: 3-Oxopalmitoyl-CoA <=> (S)-3-Hydroxyhexadecanoyl-CoA. Reaction R04737 (HADH, EHHADH, HADHA), as in step 3 of module M00087.
Step 27: (S)-3-Hydroxyhexadecanoyl-CoA <=> trans-Hexadec-2-enoyl-CoA. Reaction R04738 (ECHS1, EHHADH, HADHA), as in step 2 of module M00087.
Step 28: trans-Hexadec-2-enoyl-CoA <=> Palmitoyl-CoA. Palmitoyl-CoA + NADP+ <=> trans-Hexadec-2-enoyl-CoA + NADPH + H+ (R01278, EC 1.3.1.38). Catalysed by mitochondrial enoyl-[acyl-carrier protein] reductase / trans-2-enoyl-CoA reductase: MECR.

## Cholesterol biosynthesis, FPP => cholesterol (module M00101, complete in this genome)
Step 1: trans,trans-Farnesyl diphosphate <=> Presqualene diphosphate. 2 trans,trans-Farnesyl diphosphate <=> Diphosphate + Presqualene diphosphate (R00702, EC 2.5.1.21). Catalysed by farnesyl-diphosphate farnesyltransferase: FDFT1 (128052198).
Step 2: Presqualene diphosphate <=> Squalene. Presqualene diphosphate + NADPH + H+ <=> Diphosphate + Squalene + NADP+ (R02872, EC 2.5.1.21). Catalysed by farnesyl-diphosphate farnesyltransferase: FDFT1.
Step 3: Squalene <=> (S)-2,3-Epoxysqualene. Squalene + Oxygen + [Reduced NADPH---hemoprotein reductase] <=> (S)-2,3-Epoxysqualene + [Oxidized NADPH---hemoprotein reductase] + H2O (R02874, EC 1.14.14.17). Catalysed by squalene monooxygenase: SQLE (128059437).
Step 4: (S)-2,3-Epoxysqualene <=> Lanosterol (R03199, EC 5.4.99.7). Catalysed by lanosterol synthase: LSS (128049621).
Step 5: Lanosterol <=> 4,4-Dimethyl-5alpha-cholesta-8,14,24-trien-3beta-ol. Lanosterol + 3 [Reduced NADPH---hemoprotein reductase] + 3 Oxygen <=> 4,4-Dimethyl-5alpha-cholesta-8,14,24-trien-3beta-ol + Formate + 3 [Oxidized NADPH---hemoprotein reductase] + 4 H2O (R05640, EC 1.14.14.154). Catalysed by sterol 14alpha-demethylase: 128046414.
Step 6: 4,4-Dimethyl-5alpha-cholesta-8,14,24-trien-3beta-ol <=> 14-Demethyllanosterol. 14-Demethyllanosterol + NADP+ <=> 4,4-Dimethyl-5alpha-cholesta-8,14,24-trien-3beta-ol + NADPH + H+ (R05639, EC 1.3.1.70). Catalysed by Delta14-sterol reductase: TM7SF2 (128068866); Delta14-sterol reductase (lamin-B receptor): LBR (128061458).
Step 7: 14-Demethyllanosterol <=> 4alpha-Methylzymosterol-4-carboxylate. 14-Demethyllanosterol + 6 Ferrocytochrome b5 + 3 Oxygen + 6 H+ <=> 4alpha-Methylzymosterol-4-carboxylate + 6 Ferricytochrome b5 + 4 H2O (R07509, EC 1.14.18.9). Catalysed by methylsterol monooxygenase: MSMO1 (128062405).
Step 8: 4alpha-Methylzymosterol-4-carboxylate <=> 3-Keto-4-methylzymosterol. 4alpha-Methylzymosterol-4-carboxylate + NADP+ <=> 3-Keto-4-methylzymosterol + NADPH + H+ + CO2 (R07494, EC 1.1.1.170). Catalysed by sterol-4alpha-carboxylate 3-dehydrogenase (decarboxylating): NSDHL (128070071).
Step 9: 3-Keto-4-methylzymosterol <=> 4alpha-Methylzymosterol. 3-Keto-4-methylzymosterol + NADPH + H+ <=> 4alpha-Methylzymosterol + NADP+ (R07495, EC 1.1.1.270). Catalysed by 17beta-estradiol 17-dehydrogenase / 3beta-hydroxysteroid 3-dehydrogenase: HSD17B7 (128045446).
Step 10: 4alpha-Methylzymosterol <=> 4alpha-Carboxy-5alpha-cholesta-8,24-dien-3beta-ol. 4alpha-Methylzymosterol + 6 Ferrocytochrome b5 + 3 Oxygen + 6 H+ <=> 4alpha-Carboxy-5alpha-cholesta-8,24-dien-3beta-ol + 6 Ferricytochrome b5 + 4 H2O (R12403, EC 1.14.18.9). Catalysed by methylsterol monooxygenase: MSMO1.
Step 11: 4alpha-Carboxy-5alpha-cholesta-8,24-dien-3beta-ol <=> Zymosterone. 4alpha-Carboxy-5alpha-cholesta-8,24-dien-3beta-ol + NADP+ <=> Zymosterone + NADPH + H+ + CO2 (R12404, EC 1.1.1.170). Catalysed by sterol-4alpha-carboxylate 3-dehydrogenase (decarboxylating): NSDHL.
Step 12: Zymosterone <=> Zymosterol. Zymosterone + NADPH + H+ <=> Zymosterol + NADP+ (R12405, EC 1.1.1.270). Catalysed by 17beta-estradiol 17-dehydrogenase / 3beta-hydroxysteroid 3-dehydrogenase: HSD17B7.
Step 13: Zymosterol <=> 5alpha-Cholest-8-en-3beta-ol. Zymosterol + NADPH + H+ <=> 5alpha-Cholest-8-en-3beta-ol + NADP+ (R07498, EC 1.3.1.72). Catalysed by Delta24-sterol reductase: DHCR24 (128044497).
Step 14: 5alpha-Cholest-8-en-3beta-ol <=> Lathosterol. Lathosterol <=> 5alpha-Cholest-8-en-3beta-ol (R03353, EC 5.3.3.5). Catalysed by cholestenol Delta-isomerase: 128046783, 128048838, EBP (128070215), 128071164.
Step 15: Lathosterol <=> 7-Dehydrocholesterol. Lathosterol + 2 Ferrocytochrome b5 + Oxygen + 2 H+ <=> 7-Dehydrocholesterol + 2 Ferricytochrome b5 + 2 H2O (R07215, EC 1.14.19.20). Catalysed by Delta7-sterol 5-desaturase: 128045497, SC5D (128060473).
Step 16: 7-Dehydrocholesterol <=> Cholesterol. Cholesterol + NAD+ <=> 7-Dehydrocholesterol + NADH + H+ (R01451, EC 1.3.1.21). Catalysed by 7-dehydrocholesterol reductase: DHCR7 (128068807). Alternatively: Cholesterol + NADP+ <=> 7-Dehydrocholesterol + NADPH + H+ (R01456, EC 1.3.1.21). Catalysed by 7-dehydrocholesterol reductase: DHCR7.
